One subsystem of Model Exported from COBRA Toolbox (emilpaulitz/PCM), a genome-scale metabolic model of an organism or community that the file does not name: 16 reactions and 8 genes.

reaction | equation | compartment | EC | gene rule | PMID
L-glutamate:ferredoxin oxidoreductase (transaminating) | alpha-Ketoglutarate, 2-Oxoglutarate + Glutamine + 2 H+, proton + 2 Reduced ferredoxin + 0.30047 prot_G00615 → 2 Glutamate + 2 Oxidized ferredoxin | chloroplast | 1.4.7.1 | ATBay_0_2G40510 | -
L-glutamate:NAD+ oxidoreductase (deaminating) | H2O, water + Glutamate + NAD+ + 0.414779 prot_Q9LV03 → NADH + alpha-Ketoglutarate, 2-Oxoglutarate + H+, proton + Ammonia | chloroplast | 1.4.1.14, 1.4.1.2, 1.4.1.3 | At5g53460 | -
L-glutamate:ferredoxin oxidoreductase (transaminating) | alpha-Ketoglutarate, 2-Oxoglutarate + Glutamine + 2 H+, proton + 2 Reduced ferredoxin + 0.298901 prot_G01325 → 2 Glutamate + 2 Oxidized ferredoxin | chloroplast | 1.4.7.1 | ATBay_0_5G13020 | -
L-glutamate:NADP+ oxidoreductase (deaminating) | H2O, water + NADP+ + Glutamate + 0.447825 prot_standard → NADPH + alpha-Ketoglutarate, 2-Oxoglutarate + H+, proton + Ammonia | chloroplast | 1.4.1.13, 1.4.1.3, 1.4.1.4 | - | -
L-glutamate:ferredoxin oxidoreductase (transaminating) | alpha-Ketoglutarate, 2-Oxoglutarate + Glutamine + 2 H+, proton + 2 Reduced ferredoxin + 0.40953 prot_G01443 → 2 Glutamate + 2 Oxidized ferredoxin | chloroplast | 1.4.7.1 | ATBay_0_5G52120 | -
L-glutamate:NAD+ oxidoreductase (transaminating) | NADH + alpha-Ketoglutarate, 2-Oxoglutarate + Glutamine + H+, proton + 0.801508 prot_G01443 → 2 Glutamate + NAD+ | chloroplast | 1.4.1.14 | ATBay_0_5G52120 | -
L-glutamate:NADP+ oxidoreductase (transaminating) | NADPH + alpha-Ketoglutarate, 2-Oxoglutarate + Glutamine + H+, proton + 1.33903 prot_G01443 → NADP+ + 2 Glutamate | chloroplast | 1.4.1.13 | ATBay_0_5G52120 | -
L-glutamate:NAD+ oxidoreductase (deaminating) (reversible) | NADH + alpha-Ketoglutarate, 2-Oxoglutarate + H+, proton + Ammonia + 0.168154 prot_Q9LV03 → H2O, water + Glutamate + NAD+ | chloroplast | 1.4.1.14, 1.4.1.2, 1.4.1.3 | At5g53460 | -
carbon-dioxide:ammonia ligase (ADP-forming,carbamate-phosphorylating) | H2O, water + 2 Adenosine 5-triphosphate + CO2, carbon dioxide + Ammonia + 6.30003 prot_Q42601 → 2 Adenosine 5-diphosphate + Orthophosphate + 3 H+, proton + Carbamoyl phosphate | chloroplast | 6.3.4.16 | At1g29900 | -
ATP:carbamate phosphotransferase (reversible) | Adenosine 5-diphosphate + H+, proton + Carbamoyl phosphate + 3.20553 prot_G00268 → Adenosine 5-triphosphate + Carbamate | chloroplast | 6.3.5.5 | ATBay_0_1G36850 | -
ATP:carbamate phosphotransferase | Adenosine 5-triphosphate + Carbamate + 3.20553 prot_G00268 → Adenosine 5-diphosphate + H+, proton + Carbamoyl phosphate | chloroplast | 6.3.5.5 | ATBay_0_1G36850 | -
ATP:carbamate phosphotransferase (reversible) | Adenosine 5-diphosphate + H+, proton + Carbamoyl phosphate + 1.25706 prot_G00865 → Adenosine 5-triphosphate + Carbamate | chloroplast | 6.3.5.5 | ATBay_0_3G36840 | -
ATP:carbamate phosphotransferase | Adenosine 5-triphosphate + Carbamate + 1.25706 prot_G00865 → Adenosine 5-diphosphate + H+, proton + Carbamoyl phosphate | chloroplast | 6.3.5.5 | ATBay_0_3G36840 | -
L-glutamate:NADP+ oxidoreductase (deaminating) (reversible) | NADPH + alpha-Ketoglutarate, 2-Oxoglutarate + H+, proton + Ammonia + 0.447825 prot_standard → H2O, water + NADP+ + Glutamate | chloroplast | 1.4.1.13, 1.4.1.3, 1.4.1.4 | - | -
carbonate hydro-lyase (carbon-dioxide-forming) (reversible) | H2O, water + CO2, carbon dioxide + 2.70616 prot_G00714 → H+, proton + Bicarbonate | chloroplast | 4.2.1.1 | ATBay_0_3G10580 | -
carbonate hydro-lyase (carbon-dioxide-forming) | H+, proton + Bicarbonate + 27.0616 prot_G00714 → H2O, water + CO2, carbon dioxide | chloroplast | 4.2.1.1 | ATBay_0_3G10580 | -

Genes: ATBay_0_2G40510, ATBay_0_5G13020, ATBay_0_5G52120, At1g29900, At5g53460, ATBay_0_1G36850, ATBay_0_3G36840, ATBay_0_3G10580

Subsystem: Nitrogen metabolism